Phenylalanine, tyrosine and tryptophan biosynthesis in an organism or community that the file does not name
Subsystem of GEM_ADVE_OB3b_pMMO_RA (junwony/OB3b_GEM), a genome-scale metabolic model of an organism or community that the file does not name. It holds 21 reactions and 17 genes.
The model file names no subsystems; reactions are grouped by the subsystem or pathway that their identifiers have in BiGG, VMH, KEGG or MetaCyc, so a group may be only a fragment of its pathway.

1. Shikimate:NADP+ 3-oxidoreductase (rxn01740_c0), EC 1.1.1.282, 1.1.1.25
   NADP + Shikimate ⇌ NADPH + H+ + 3-Dehydroshikimate  (cytosol)
   Genes: ADVE02_v2_13803

2. L-arogenate:2-oxoglutarate aminotransferase (rxn01270_c0), EC 2.6.1.57, 2.6.1.78
   Oxaloacetate + Pretyrosine ⇌ L-Aspartate + Prephenate  (cytosol)
   Genes: ADVE02_v2_13277

3. Prephenate:NAD+ oxidoreductase(decarboxylating) (rxn01268_c0), EC 1.3.1.12
   NAD + Prephenate → NADH + CO2 + p-hydroxyphenylpyruvate  (cytosol)
   Genes: ADVE02_v2_13278

4. Prephenate:NADP+ oxidoreductase(decarboxylating) (rxn01269_c0), EC 1.3.1.13
   NADP + Prephenate → NADPH + CO2 + p-hydroxyphenylpyruvate  (cytosol)
   Genes: ADVE02_v2_13278

5. prephenate hydro-lyase (decarboxylating; phenylpyruvate-forming) (rxn01000_c0), EC 4.2.1.51, 4.2.1.91
   H+ + Prephenate → H2O + CO2 + Phenylpyruvate  (cytosol)
   Genes: ADVE02_v2_14209

6. Phosphoenolpyruvate:D-erythrose-4-phosphate C-(1-carboxyvinyl)transferase (phosphate hydrolysing, 2-carboxy-2-oxoethyl-forming) (rxn01332_c0), EC 2.5.1.54, 4.1.2.15
   H2O + Phosphoenolpyruvate + D-Erythrose4-phosphate → Phosphate + DAHP  (cytosol)
   Genes: ADVE02_v2_10451 and ADVE02_v2_13227

7. 2-Dehydro-3-deoxy-D-arabino-heptonate 7-phosphate phosphate-lyase (cyclyzing) (rxn02212_c0), EC 4.2.3.4
   DAHP → Phosphate + 5-Dehydroquinate  (cytosol)
   Genes: ADVE02_v2_13732

8. 3-Dehydroquinate hydro-lyase (rxn02213_c0), EC 4.2.1.10
   5-Dehydroquinate → H2O + 3-Dehydroshikimate  (cytosol)
   Genes: ADVE02_v2_14115

9. Shikimate kinase (rxn01739_c0), EC 2.7.1.71
   Shikimate + ATP → 3-phosphoshikimate + ADP + H+  (cytosol)
   Genes: ADVE02_v2_13732

10. Phosphoenolpyruvate:3-phosphoshikimate 5-O-(1-carboxyvinyl)-transferase (rxn02476_c0), EC 2.5.1.19
   Phosphoenolpyruvate + 3-phosphoshikimate ⇌ Phosphate + 5-O--1-Carboxyvinyl-3-phosphoshikimate  (cytosol)
   Genes: ADVE02_v2_13048

11. 5-O-(1-Carboxyvinyl)-3-phosphoshikimate phosphate-lyase (chorismate-forming) (rxn01255_c0), EC 4.2.3.5
   5-O--1-Carboxyvinyl-3-phosphoshikimate → Phosphate + Chorismate  (cytosol)
   Genes: ADVE02_v2_11028

12. Chorismate pyruvate-lyase (amino-accepting) (rxn00727_c0), EC 4.1.3.27
   L-Glutamine + Chorismate → Pyruvate + L-Glutamate + H+ + Anthranilate  (cytosol)
   Genes: ADVE02_v2_10877 and ADVE02_v2_10860

13. N-(5-Phospho-D-ribosyl)anthranilate:pyrophosphate phosphoribosyl-transferase (rxn00791_c0), EC 2.4.2.18
   Anthranilate + PRPP → PPi + H+ + N-5-phosphoribosyl-anthranilate  (cytosol)
   Genes: ADVE02_v2_10878

14. N-(5-Phospho-beta-D-ribosyl)anthranilate ketol-isomerase (rxn02508_c0), EC 5.3.1.24
   N-5-phosphoribosyl-anthranilate ⇌ 1-(2-carboxyphenylamino)-1-deoxyribulose 5-phosphate  (cytosol)
   Genes: ADVE02_v2_11519

15. 1-(2-Carboxyphenylamino)-1-deoxy-D-ribulose-5-phosphate carboxy-lyase(cyclizing) (rxn02507_c0), EC 4.1.1.48
   H+ + 1-(2-carboxyphenylamino)-1-deoxyribulose 5-phosphate → H2O + CO2 + Indoleglycerol phosphate  (cytosol)
   Genes: ADVE02_v2_10879

16. (1S,2R)-1-C-(indol-3-yl)glycerol 3-phosphate D-glyceraldehyde-3-phosphate-lyase (rxn01682_c0), EC 4.2.1.20, 4.1.2.8
   Indoleglycerol phosphate ⇌ Glyceraldehyde3-phosphate + indol  (cytosol)
   Genes: ADVE02_v2_11517 and ADVE02_v2_11890

17. L-serine hydro-lyase (adding indole; L-tryptophan-forming) (rxn00474_c0), EC 4.2.1.20, 4.2.1.122
   L-Serine + indol → H2O + L-Tryptophan  (cytosol)
   Genes: ADVE02_v2_11517 and ADVE02_v2_11890

18. chorismate pyruvate-lyase (amino-accepting; anthranilate-forming) (rxn00726_c0), EC 4.1.3.27
   NH3 + Chorismate → H2O + Pyruvate + H+ + Anthranilate  (cytosol)
   Genes: ADVE02_v2_10877 and ADVE02_v2_10860

19. Chorismate pyruvatemutase (rxn01256_c0), EC 5.4.99.5
   Chorismate → Prephenate  (cytosol)

20. L-Arogenate hydro-lyase (decarboxylating) (rxn00490_c0), EC 4.2.1.51, 4.2.1.91
   Pretyrosine + H+ → L-Phenylalanine + CO2 + H2O  (cytosol)
   Genes: ADVE02_v2_14209

21. L-arogenate:NAD+ oxidoreductase (rxn00525_c0), EC 1.3.1.43, 1.3.1.79
   Pretyrosine + NAD → L-Tyrosine + CO2 + NADH  (cytosol)
   Genes: ADVE02_v2_13278

Genes: ADVE02_v2_11517, ADVE02_v2_11890, ADVE02_v2_13278, ADVE02_v2_13732, ADVE02_v2_10877, ADVE02_v2_10860, ADVE02_v2_13803, ADVE02_v2_14209, ADVE02_v2_11028, ADVE02_v2_13277, ADVE02_v2_11519, ADVE02_v2_10878, ADVE02_v2_13048, ADVE02_v2_14115, ADVE02_v2_10451, ADVE02_v2_13227, ADVE02_v2_10879